Pyruvate metabolism in Saccharomyces cerevisiae S288C
Subsystem of Model Exported from COBRA Toolbox (hongzhonglu/yeast_GEM_multi_omics_analysis), a genome-scale metabolic model of Saccharomyces cerevisiae S288C. It holds 13 reactions and 15 genes.

- acetate + ATP + CoA → acetyl-CoA + AMP + diphosphate in the cytoplasm. acetyl-CoA synthetase, encoded by ACS1 or ACS2.
- acetate + ATP + CoA → acetyl-CoA + AMP + diphosphate in the cytoplasm. acetyl-CoA synthetase nuclear, encoded by ACS2.
- 2-oxoglutarate + acetyl-CoA + H2O → CoA + H+ + homocitrate in the cytoplasm. homocitrate synthase, encoded by LYS21 or LYS20. MetaNetX ID curated (PR #220)
- acetaldehyde + H2O + NADP(+) → acetate + 2 H+ + NADPH in the cytoplasm. aldehyde dehydrogenase (acetylaldehyde, NADP), encoded by ALD5 or ALD4.
- acetate + ATP + CoA → acetyl-CoA + AMP + diphosphate in the cytoplasm. acetyl-CoA synthetase, encoded by ACS1.
- 2-oxoglutarate + acetyl-CoA + H2O → CoA + H+ + homocitrate in the cytoplasm. homocitrate synthase, encoded by LYS21 or LYS20. MetaNetX ID curated (PR #220)
- H+ + methylglyoxal + NADPH → (S)-lactaldehyde + NADP(+) in the cytoplasm. L-lactaldehyde:NADP+ 1-oxidoreductase, encoded by GRE3 or GRE2.
- (S)-lactaldehyde + H2O + NAD → (S)-lactate + 2 H+ + NADH in the cytoplasm. lactaldehyde dehydrogenase, encoded by GRE2.
- glutathione + methylglyoxal → (R)-S-lactoylglutathione in the cytoplasm. lactoylglutathione lyase, encoded by GLO1.
- (S)-malate + NAD → CO2 + NADH + pyruvate in the cytoplasm. malic enzyme (NAD), encoded by MAE1.
- pyruvate + 2-hydroxyglutarate → (R)-lactate + 2-oxoglutarate in the cytoplasm. (R)-2-hydroxyglutarate:pyruvate oxidoreductase, encoded by DLD2 or DLD3.
- ATP + bicarbonate + pyruvate → ADP + H+ + oxaloacetate + phosphate in the cytoplasm. pyruvate carboxylase, encoded by PYC2 or PYC1.
- H+ + oxaloacetate → CO2 + pyruvate in the cytoplasm. oxaloacetate carboxy-lyase (pyruvate-forming), encoded by YER010C. added after new annotation (PR #142)

Genes: ACS1, ACS2, ALD5, ALD4, LYS21, LYS20, GRE3, GRE2, GLO1, MAE1, PYC2, PYC1, YER010C, DLD2, DLD3